AGORA 1.03 Bacteroides eggerthii 1_2_48FAA: Heparan sulfate degradation
Organism: Bacteroides eggerthii 1_2_48FAA
16 reactions.

- 2 H2O + heparan sulfate proteoglycan -> Glucosamine 2,6-sulfate + 2 H+ + Product 1 HEPARL1_e, IdoA-GlcN2,6diS-GlcA-GlcN2,3,6triS + Product 2 HEPARL1_e, IdoA2S-GlcN2,6diS-IdoA2S-GlcNAc3S-GlcA-Gal-Gal-Xyl-L-Ser (protein) in the extracellular space. Heparin Lyase I, extracellular, no gene assigned.
- Glucosamine 2,6-sulfate + 2 H2O -> D-Glucosamine + H+ + 2 sulfate in the extracellular space. N-sulfoglucosamine sulfohydrolase, heparin degradation, no gene assigned.
- H2O + Product 1 HEPARL1_e, IdoA-GlcN2,6diS-GlcA-GlcN2,3,6triS -> Product IDOURASE_HS1, GlcN2,6diS-GlcA-GlcN2,3,6triS + L-iduronate in the extracellular space. Iduronidase, heparin degradation, no gene assigned.
- 2 H2O + Product IDOURASE_HS1, GlcN2,6diS-GlcA-GlcN2,3,6triS -> 2 H+ + Product AS6TASE_HS1, GlcN2S-GlcA-GlcN2,3diS + 2 sulfate in the extracellular space. N-acetylglucosamine-6-sulfatase, heparin degradation, no gene assigned.
- H2O + Product AS6TASE_HS1, GlcN2S-GlcA-GlcN2,3diS -> H+ + Product AS3TASE_HS1, GlcN2S-GlcA-GlcN2S + sulfate in the extracellular space. N-acetylglucosamine-3-sulfatase, heparin degradation, no gene assigned.
- 2 H2O + Product AS3TASE_HS1, GlcN2S-GlcA-GlcN2S -> 2 H+ + Product GAM2STASE_HS2, GlcN-GlcA-GlcN + 2 sulfate in the extracellular space. N-sulfoglucosamine sulfohydrolase, heparin degradation, no gene assigned.
- 2 H2O + 2 H+ + Product GAM2STASE_HS2, GlcN-GlcA-GlcN -> 2 D-Glucosamine + D-glucuronate in the extracellular space. Alpha-N-acetylglucosaminidase, heparin degradation, no gene assigned.
- 2 H2O + Product 2 HEPARL1_e, IdoA2S-GlcN2,6diS-IdoA2S-GlcNAc3S-GlcA-Gal-Gal-Xyl-L-Ser (protein) -> 4 H+ + Product IS2TASE_HS1, IdoA-GlcN2,6diS-IdoA-GlcNAc3S-GlcA-Gal-Gal-Xyl-L-Ser (protein) + 2 sulfate in the extracellular space. Iduronate 2-sulfatase, heparin degradation, no gene assigned.
- H2O + Product IS2TASE_HS1, IdoA-GlcN2,6diS-IdoA-GlcNAc3S-GlcA-Gal-Gal-Xyl-L-Ser (protein) -> Product IDOURASE_HS2, GlcN2,6diS-IdoA-GlcNAc3S-GlcA-Gal-Gal-Xyl-L-Ser (protein) + L-iduronate in the extracellular space. Iduronidase, heparin degradation, no gene assigned.
- H2O + Product IDOURASE_HS2, GlcN2,6diS-IdoA-GlcNAc3S-GlcA-Gal-Gal-Xyl-L-Ser (protein) -> H+ + Product AS6TASE_HS2, GlcN2S-IdoA-GlcNAc3S-GlcA-Gal-Gal-Xyl-L-Ser (protein) + sulfate in the extracellular space. N-acetylglucosamine-6-sulfatase, heparin degradation, no gene assigned.
- H2O + Product AS6TASE_HS2, GlcN2S-IdoA-GlcNAc3S-GlcA-Gal-Gal-Xyl-L-Ser (protein) -> H+ + Product AS3TASE_HS2, GlcN2S-IdoA-GlcNAc-GlcA-Gal-Gal-Xyl-L-Ser (protein) + sulfate in the extracellular space. N-acetylglucosamine-3-sulfatase, heparin degradation, no gene assigned.
- H2O + Product AS3TASE_HS2, GlcN2S-IdoA-GlcNAc-GlcA-Gal-Gal-Xyl-L-Ser (protein) -> H+ + Product GAM2STASE_HS3, GlcN-IdoA-GlcNAc-GlcA-Gal-Gal-Xyl-L-Ser (protein) + sulfate in the extracellular space. N-sulfoglucosamine sulfohydrolase, heparin degradation, no gene assigned.
- H2O + H+ + Product GAM2STASE_HS3, GlcN-IdoA-GlcNAc-GlcA-Gal-Gal-Xyl-L-Ser (protein) -> D-Glucosamine + Product GLCNACASE_HS2, GlcA-GlcNAc-IdoA-Gal-Gal-Xyl-L-Ser (protein) in the extracellular space. Alpha-N-acetylglucosaminidase, heparin degradation, no gene assigned.
- H2O + Product GLCNACASE_HS2, GlcA-GlcNAc-IdoA-Gal-Gal-Xyl-L-Ser (protein) -> D-glucuronate + Product GLCAASE_HS, GlcNAc-IdoA-Gal-Gal-Xyl-L-Ser (protein) in the extracellular space. Beta-glucuronidase, heparin degradation, no gene assigned.
- H2O + Product GLCNACASE_HS3, IdoA-Gal-Gal-Xyl-L-Ser (protein) -> Product IDOURASE_HS3, Gal-Gal-Xyl-L-Ser (protein) + L-iduronate in the extracellular space. Iduronidase, heparin degradation, no gene assigned.
- 2 H2O + Product IDOURASE_HS3, Gal-Gal-Xyl-L-Ser (protein) -> 2 D-Galactose + Undegradable product GALASE_HS, Xyl-L-Ser (protein) in the extracellular space. Extracellular beta-galactosidase, heparin degradation, no gene assigned.